Reactions with no subsystem in Saccharomyces cerevisiae S288C (part 8 of 12)
Subsystem of yeast_7_00_cobra_with_groups (cnapy-org/metabolic-pathway-maps), a genome-scale metabolic model of Saccharomyces cerevisiae S288C. It holds 2210 reactions and 661 genes.

1294. B-hydroxyacyl-CoA dehydratase (trans-tetracos-2-enoyl-CoA) (r_2173)
   3-hydroxytetracosanoyl-CoA <=> trans-tetracos-2-enoyl-CoA + H2O  (endoplasmic reticulum membrane)
   Genes: PHS1

1295. trans-2-enoyl-CoA reductase (n-C24:0CoA) (r_2180)
   trans-tetracos-2-enoyl-CoA + H+ + NADPH => tetracosanoyl-CoA + NADP(+)  (endoplasmic reticulum membrane)
   Genes: TSC13

1296. fatty-acid--CoA ligase (lignoceric acid), ER membrane (r_2214)
   coenzyme A + lignoceric acid + ATP <=> diphosphate + AMP + tetracosanoyl-CoA  (endoplasmic reticulum membrane)
   Genes: FAT1

1297. elongase III (3-oxohexacosanoyl-CoA) (r_2160)
   H+ + malonyl-CoA + tetracosanoyl-CoA => coenzyme A + 3-oxohexacosanoyl-CoA + carbon dioxide  (endoplasmic reticulum membrane)
   Genes: ELO3

1298. B-ketoacyl-CoA reductase ((S)-3-hydroxyhexacosanoyl-CoA) (r_2167)
   H+ + NADPH + 3-oxohexacosanoyl-CoA => (S)-3-hydroxyhexacosanoyl-CoA + NADP(+)  (endoplasmic reticulum membrane)
   Genes: IFA38

1299. B-hydroxyacyl-CoA dehydratase (trans-hexacos-2-enoyl-CoA) (r_2174)
   (S)-3-hydroxyhexacosanoyl-CoA <=> trans-hexacos-2-enoyl-CoA + H2O  (endoplasmic reticulum membrane)
   Genes: PHS1

1300. trans-2-enoyl-CoA reductase (n-C26:0CoA) (r_2181)
   trans-hexacos-2-enoyl-CoA + H+ + NADPH => hexacosanoyl-CoA + NADP(+)  (endoplasmic reticulum membrane)
   Genes: TSC13

1301. fatty-acid--CoA ligase (cerotic acid), ER membrane (r_2215)
   coenzyme A + ATP + cerotic acid <=> hexacosanoyl-CoA + diphosphate + AMP  (endoplasmic reticulum membrane)
   Genes: FAT1

1302. deoxyribokinase (r_0332)
   2-deoxy-D-ribose + ATP => ADP + H+ + 2-deoxy-D-ribose 5-phosphate  (cytoplasm)
   Genes: RBK1

1303. isa M(IP)2C (r_1503)
   inositol phosphomannosylinositol phosphoceramide B (C24) => 0.967742 inositol phosphomannosylinositol phosphoceramide  (mitochondrion)

1304. nucleoside triphosphatase (r_0805)
   H2O + UTP => phosphate + H+ + UDP  (cytoplasm)
   Genes: YND1

1305. isa M(IP)2C (r_1508)
   inositol phosphomannosylinositol phosphoceramide D (C26) => inositol phosphomannosylinositol phosphoceramide  (mitochondrion)

1306. nucleoside triphosphatase (r_0804)
   GTP + H2O => phosphate + H+ + GDP  (cytoplasm)
   Genes: YND1

1307. isa IPC (r_1469)
   inositol-P-ceramide B' (C24) => 0.96 inositol-P-ceramide  (mitochondrion)

1308. isa complex sphingolipid (r_1360)
   inositol-P-ceramide => 0.806452 complex sphingolipid  (mitochondrion)

1309. isa IPC (r_1466)
   inositol-P-ceramide B (C26) => inositol-P-ceramide  (endoplasmic reticulum)

1310. isa IPC (r_1467)
   inositol-P-ceramide D (C24) => 0.96 inositol-P-ceramide  (endoplasmic reticulum)

1311. isa IPC (r_1464)
   inositol-P-ceramide A (C26) => inositol-P-ceramide  (endoplasmic reticulum)

1312. isa IPC (r_1465)
   inositol-P-ceramide B (C24) => 0.96 inositol-P-ceramide  (endoplasmic reticulum)

1313. isa IPC (r_1462)
   inositol-P-ceramide C (C26) => inositol-P-ceramide  (endoplasmic reticulum)

1314. isa IPC (r_1463)
   inositol-P-ceramide A (C24) => 0.96 inositol-P-ceramide  (endoplasmic reticulum)

1315. isa IPC (r_1460)
   inositol-P-ceramide B' (C26) => inositol-P-ceramide  (endoplasmic reticulum)

1316. isa IPC (r_1461)
   inositol-P-ceramide C (C24) => 0.96 inositol-P-ceramide  (endoplasmic reticulum)

1317. tryptophanyl-tRNA synthetase (r_1058)
   tRNA(Trp), mitchondrial + L-tryptophan + ATP => Trp-tRNA(Trp) + AMP + diphosphate  (mitochondrion)
   Genes: MSW1

1318. isa IPC (r_1476)
   inositol-P-ceramide B (C26) => inositol-P-ceramide  (mitochondrion)

1319. tyrosyl-tRNA synthetase (r_1067)
   tRNA(Tyr), mitchondrial + ATP + L-tyrosine => AMP + Tyr-tRNA(Tyr) + diphosphate  (mitochondrion)
   Genes: MSY1

1320. S-adenosyl-L-methionine:3-hexaprenyl-4,5-dihydroxylate O-methyltransferase (r_0985)
   3-hexaprenyl-4,5-dihydroxybenzoic acid + S-adenosyl-L-methionine => S-adenosyl-L-homocysteine + H+ + 3-hexaprenyl-4-hydroxy-5-methoxybenzoic acid  (mitochondrion)
   Genes: CAT5 and COQ3 and COQ5 and COQ8 and COQ6 and COQ4 and COQ9

1321. 3-hexaprenyl-4-hydroxy-5-methoxybenzoate decarboxylase (r_0044)
   H+ + 3-hexaprenyl-4-hydroxy-5-methoxybenzoic acid => carbon dioxide + 2-hexaprenyl-6-methoxyphenol  (mitochondrion)

1322. 2-hexaprenyl-6-methoxyphenol monooxygenase (r_0022)
   2-hexaprenyl-6-methoxyphenol + oxygen => 2-hexaprenyl-6-methoxy-1,4-benzoquinone + H2O  (mitochondrion)
   Genes: CAT5 and COQ3 and COQ5 and COQ8 and COQ6 and COQ4 and COQ9

1323. 2-hexaprenyl-6-methoxy-1,4-benzoquinone methyltransferase (r_0021)
   2-hexaprenyl-6-methoxy-1,4-benzoquinone + S-adenosyl-L-methionine => 2-hexaprenyl-6-methoxy-3-methyl-1,4-benzoquinone + H+ + S-adenosyl-L-homocysteine  (mitochondrion)
   Genes: CAT5 and COQ3 and COQ5 and COQ8 and COQ6 and COQ4 and COQ9

1324. quinone oxidoreductase (r_0963)
   2-hexaprenyl-6-methoxy-3-methyl-1,4-benzoquinone + H+ + oxygen + NADH => 2-hexaprenyl-5-hydroxy-6-methoxy-3-methyl-1,4-benzoquinone + NAD + H2O  (mitochondrion)
   Genes: CAT5 and COQ3 and COQ5 and COQ8 and COQ6 and COQ4 and COQ9

1325. hexaprenyldihydroxybenzoate methyltransferase (r_0532)
   H+ + 2-hexaprenyl-5-hydroxy-6-methoxy-3-methyl-1,4-benzoquinone + S-adenosyl-L-methionine => ubiquinol-6 + S-adenosyl-L-homocysteine  (mitochondrion)
   Genes: CAT5 and COQ3 and COQ5 and COQ8 and COQ6 and COQ4 and COQ9

1326. 4-amino-5-hydroxymethyl-2-methylpyrimidine synthetase (r_1603)
   5'-phosphoribosyl-5-aminoimidazole + 2 H+ => phosphate + 4-amino-5-hydroxymethyl-2-methylpyrimidine + glycolaldehyde  (cytoplasm)

1327. PS decarboxylase (1-18:1, 2-16:1), mitochondrial membrane (r_2467)
   H+ + phosphatidyl-L-serine (1-18:1, 2-16:1) => carbon dioxide + phosphatidylethanolamine (1-18:1, 2-16:1)  (mitochondrial membrane)
   Genes: PSD1

1328. PS decarboxylase (1-18:0, 2-16:1), mitochondrial membrane (r_2466)
   H+ + phosphatidyl-L-serine (1-18:0, 2-16:1) => carbon dioxide + phosphatidylethanolamine (1-18:0, 2-16:1)  (mitochondrial membrane)
   Genes: PSD1

1329. PS decarboxylase (1-16:1, 2-16:1), mitochondrial membrane (r_2465)
   phosphatidyl-L-serine (1-16:1, 2-16:1) + H+ => carbon dioxide + phosphatidylethanolamine (1-16:1, 2-16:1)  (mitochondrial membrane)
   Genes: PSD1

1330. PS decarboxylase (1-16:0, 2-16:1), mitochondrial membrane (r_2464)
   H+ + phosphatidyl-L-serine (1-16:0, 2-16:1) => phosphatidylethanolamine (1-16:0, 2-16:1) + carbon dioxide  (mitochondrial membrane)
   Genes: PSD1

1331. PS decarboxylase (1-16:1, 2-18:1), mitochondrial membrane (r_2469)
   phosphatidyl-L-serine (1-16:1, 2-18:1) + H+ => phosphatidylethanolamine (1-16:1, 2-18:1) + carbon dioxide  (mitochondrial membrane)
   Genes: PSD1

1332. PS decarboxylase (1-16:0, 2-18:1), mitochondrial membrane (r_2468)
   H+ + phosphatidyl-L-serine (1-16:0, 2-18:1) => phosphatidylethanolamine (1-16:0, 2-18:1) + carbon dioxide  (mitochondrial membrane)
   Genes: PSD1

1333. bicarbonate formation (r_1668)
   H2O + carbon dioxide <=> bicarbonate + H+  (extracellular)

1334. bicarbonate formation (r_1664)
   carbon dioxide + H2O <=> H+ + bicarbonate  (mitochondrion)

1335. PI 3-P phosphatase (1-18:0, 2-16:1), Golgi membrane (r_3138)
   1-phosphatidyl-1D-myo-inositol 3-phosphate (1-18:0, 2-16:1) + H2O => 1-phosphatidyl-1D-myo-inositol (1-18:0, 2-16:1) + phosphate  (Golgi membrane)
   Genes: SAC1

1336. phosphatidylinositol 4-kinase (1-18:0, 2-16:1), Golgi membrane (r_2838)
   ATP + 1-phosphatidyl-1D-myo-inositol (1-18:0, 2-16:1) => ADP + H+ + 1-phosphatidyl-1D-myo-inositol 4-phosphate (1-18:0, 2-16:1)  (Golgi membrane)
   Genes: PIK1 and FRQ1

1337. PI 4-P phosphatase (1-18:0, 2-16:1), Golgi membrane (r_3170)
   1-phosphatidyl-1D-myo-inositol 4-phosphate (1-18:0, 2-16:1) + H2O => 1-phosphatidyl-1D-myo-inositol (1-18:0, 2-16:1) + phosphate  (Golgi membrane)
   Genes: SAC1

1338. PI 3-P phosphatase (1-18:0, 2-18:1), ER membrane (r_3134)
   1-phosphatidyl-1D-myo-inositol 3-phosphate (1-18:0, 2-18:1) + H2O => 1-phosphatidyl-1D-myo-inositol (1-18:0, 2-18:1) + phosphate  (endoplasmic reticulum membrane)
   Genes: SAC1

1339. lysoPI acyltransferase (1-18:0, 2-18:1), ER membrane (r_2463)
   stearoyl-CoA + sn-2-acyl-1-lysophosphatidylinositol (18:1) <=> coenzyme A + 1-phosphatidyl-1D-myo-inositol (1-18:0, 2-18:1)  (endoplasmic reticulum membrane)
   Genes: CST26

1340. PI 3-P phosphatase (1-18:1, 2-18:1), ER membrane (r_3135)
   1-phosphatidyl-1D-myo-inositol 3-phosphate (1-18:1, 2-18:1) + H2O => phosphate + 1-phosphatidyl-1D-myo-inositol (1-18:1, 2-18:1)  (endoplasmic reticulum membrane)
   Genes: SAC1

1341. PI 3-P phosphatase (1-16:0, 2-18:1), ER membrane (r_3132)
   1-phosphatidyl-1D-myo-inositol 3-phosphate (1-16:0, 2-18:1) + H2O => 1-phosphatidyl-1D-myo-inositol (1-16:0, 2-18:1) + phosphate  (endoplasmic reticulum membrane)
   Genes: SAC1

1342. PI 3-P phosphatase (1-16:1, 2-18:1), ER membrane (r_3133)
   H2O + 1-phosphatidyl-1D-myo-inositol 3-phosphate (1-16:1, 2-18:1) => 1-phosphatidyl-1D-myo-inositol (1-16:1, 2-18:1) + phosphate  (endoplasmic reticulum membrane)
   Genes: SAC1

1343. PI 3-P phosphatase (1-18:1, 2-16:1), ER membrane (r_3131)
   1-phosphatidyl-1D-myo-inositol 3-phosphate (1-18:1, 2-16:1) + H2O => 1-phosphatidyl-1D-myo-inositol (1-18:1, 2-16:1) + phosphate  (endoplasmic reticulum membrane)
   Genes: SAC1

1344. GTP cyclohydrolase I (r_0524)
   GTP + H2O => 7,8-dihydroneopterin 3'-triphosphate + H+ + formate  (cytoplasm)
   Genes: FOL2

1345. alkaline phosphatase (dihydroneopterin) (r_0188)
   7,8-dihydroneopterin 3'-triphosphate + 3 H2O => 3 phosphate + 7,8-dihydroneopterin + 2 H+  (cytoplasm)
   Genes: PHO8

1346. dihydroneopterin triphosphate pyrophosphatase (r_1744)
   7,8-dihydroneopterin 3'-triphosphate + H2O => 7,8-dihydroneopterin 3'-phosphate + H+ + diphosphate  (cytoplasm)

1347. dihydroneopterin monophosphate dephosphorylase (r_0348)
   7,8-dihydroneopterin 3'-phosphate + H2O => phosphate + 7,8-dihydroneopterin  (cytoplasm)
   Genes: GET3

1348. IPS phospholipase C (r_0654)
   inositol-P-ceramide D (C24) + H2O => 1D-myo-inositol 1-phosphate + ceramide-4 (C24)  (endoplasmic reticulum)
   Genes: ISC1

1349. IPS phospholipase C (r_0651)
   inositol-P-ceramide B (C26) + H2O => ceramide-2 (C26) + 1D-myo-inositol 1-phosphate  (endoplasmic reticulum)
   Genes: ISC1

1350. nucleoside diphosphatase (r_0788)
   ADP + H2O => phosphate + H+ + AMP  (cytoplasm)
   Genes: YND1

1351. nucleoside diphosphatase (r_0789)
   H2O + GDP => phosphate + H+ + GMP  (cytoplasm)
   Genes: YND1

1352. nicotinamide-nucleotide adenylyltransferase (r_0784)
   H+ + ATP + NMN => diphosphate + NAD  (nucleus)
   Genes: NMA2 or NMA1

1353. nicotinate-nucleotide diphosphorylase (carboxylating) (r_0787)
   2 H+ + PRPP + quinolinate => carbon dioxide + diphosphate + nicotinic acid D-ribonucleotide  (mitochondrion)
   Genes: BNA6

1354. 2-dehydropantoate 2-reductase (r_0019)
   H+ + NADPH + 2-dehydropantoate => NADP(+) + (R)-pantoate  (cytoplasm)
   Genes: PAN5

1355. lysoPA phosphatase (16:1), Golgi membrane (r_3249)
   1-acyl-sn-glycerol 3-phosphate (16:1) + H2O => 1-monoglyceride (16:1) + phosphate  (Golgi membrane)
   Genes: LPP1

1356. isa M(IP)2C (r_1479)
   inositol phosphomannosylinositol phosphoceramide A (C24) => 0.967742 inositol phosphomannosylinositol phosphoceramide  (Golgi)

1357. isa IPC (r_1478)
   inositol-P-ceramide D (C26) => inositol-P-ceramide  (mitochondrion)

1358. isa IPC (r_1475)
   inositol-P-ceramide B (C24) => 0.96 inositol-P-ceramide  (mitochondrion)

1359. isa IPC (r_1474)
   inositol-P-ceramide A (C26) => inositol-P-ceramide  (mitochondrion)

1360. isa IPC (r_1477)
   inositol-P-ceramide D (C24) => 0.96 inositol-P-ceramide  (mitochondrion)

1361. isa IPC (r_1471)
   inositol-P-ceramide C (C24) => 0.96 inositol-P-ceramide  (mitochondrion)

1362. isa IPC (r_1470)
   inositol-P-ceramide B' (C26) => inositol-P-ceramide  (mitochondrion)

1363. isa IPC (r_1473)
   inositol-P-ceramide A (C24) => 0.96 inositol-P-ceramide  (mitochondrion)

1364. isa IPC (r_1472)
   inositol-P-ceramide C (C26) => inositol-P-ceramide  (mitochondrion)

1365. UMP kinase (r_1073)
   ATP + UMP => ADP + UDP  (nucleus)
   Genes: URA6

1366. isa M(IP)2C (r_1505)
   inositol phosphomannosylinositol phosphoceramide C (C24) => 0.967742 inositol phosphomannosylinositol phosphoceramide  (mitochondrion)

1367. isa M(IP)2C (r_1504)
   inositol phosphomannosylinositol phosphoceramide B (C26) => inositol phosphomannosylinositol phosphoceramide  (mitochondrion)

1368. isa M(IP)2C (r_1506)
   inositol phosphomannosylinositol phosphoceramide C (C26) => inositol phosphomannosylinositol phosphoceramide  (mitochondrion)

1369. isa M(IP)2C (r_1501)
   inositol phosphomannosylinositol phosphoceramide B' (C24) => 0.967742 inositol phosphomannosylinositol phosphoceramide  (mitochondrion)

1370. isa M(IP)2C (r_1500)
   inositol phosphomannosylinositol phosphoceramide A (C26) => inositol phosphomannosylinositol phosphoceramide  (mitochondrion)

1371. isa M(IP)2C (r_1502)
   inositol phosphomannosylinositol phosphoceramide B' (C26) => inositol phosphomannosylinositol phosphoceramide  (mitochondrion)

1372. CMP nucleosidase (r_1690)
   CMP + H2O => cytosine + ribose-5-phosphate  (cytoplasm)

1373. cytosine deaminase (r_0318)
   H+ + H2O + cytosine => ammonium + uracil  (cytoplasm)
   Genes: FCY1

1374. PI 3-P phosphatase (1-16:1, 2-16:1), ER membrane (r_3129)
   1-phosphatidyl-1D-myo-inositol 3-phosphate (1-16:1, 2-16:1) + H2O => 1-phosphatidyl-1D-myo-inositol (1-16:1, 2-16:1) + phosphate  (endoplasmic reticulum membrane)
   Genes: SAC1

1375. PI 3-P phosphatase (1-16:0, 2-16:1), ER membrane (r_3128)
   1-phosphatidyl-1D-myo-inositol 3-phosphate (1-16:0, 2-16:1) + H2O => 1-phosphatidyl-1D-myo-inositol (1-16:0, 2-16:1) + phosphate  (endoplasmic reticulum membrane)
   Genes: SAC1

1376. isa MIPC (r_1519)
   mannosylinositol phosphorylceramide B' (C24) => 0.964286 mannosylinositol phosphorylceramide  (endoplasmic reticulum)

1377. PE phospholipase B (1-16:0, 2-16:1), cell envelope (r_3046)
   phosphatidylethanolamine (1-16:0, 2-16:1) + H2O => 1-acylglycerophosphoethanolamine (16:0) + H+ + palmitoleate  (cell envelope)
   Genes: PLB1 or PLB2

1378. PE phospholipase B (1-16:1, 2-16:1), cell envelope (r_3047)
   phosphatidylethanolamine (1-16:1, 2-16:1) + H2O => palmitoleate + H+ + 1-acylglycerophosphoethanolamine (16:1)  (cell envelope)
   Genes: PLB1 or PLB2

1379. lysoPA phosphatase (16:0), vacuolar membrane (r_3244)
   H2O + 1-acyl-sn-glycerol 3-phosphate (16:0) => phosphate + 1-monoglyceride (16:0)  (vacuolar membrane)
   Genes: DPP1

1380. lysoPA phosphatase (16:1), vacuolar membrane (r_3245)
   H2O + 1-acyl-sn-glycerol 3-phosphate (16:1) => 1-monoglyceride (16:1) + phosphate  (vacuolar membrane)
   Genes: DPP1

1381. hexokinase (D-mannose:ATP) (r_0535)
   ATP + D-mannose => ADP + D-mannose 6-phosphate + H+  (cytoplasm)
   Genes: HXK2 or HXK1

1382. phosphomannomutase (r_0902)
   D-mannose 1-phosphate <=> D-mannose 6-phosphate  (cytoplasm)
   Genes: SEC53

1383. IPS phospholipase C (r_0641)
   inositol phosphomannosylinositol phosphoceramide B (C26) + H2O => ceramide-2 (C26) + mannose-(1D-myo-inositol 1-phosphate)2  (mitochondrion)
   Genes: ISC1

1384. IPS phospholipase C (r_0640)
   inositol phosphomannosylinositol phosphoceramide B (C24) + H2O => ceramide-2 (C24) + mannose-(1D-myo-inositol 1-phosphate)2  (mitochondrion)
   Genes: ISC1

1385. IPS phospholipase C (r_0643)
   inositol phosphomannosylinositol phosphoceramide C (C26) + H2O => ceramide-3 (C26) + mannose-(1D-myo-inositol 1-phosphate)2  (mitochondrion)
   Genes: ISC1

1386. IPS phospholipase C (r_0642)
   inositol phosphomannosylinositol phosphoceramide C (C24) + H2O => mannose-(1D-myo-inositol 1-phosphate)2 + ceramide-3 (C24)  (mitochondrion)
   Genes: ISC1

1387. IPS phospholipase C (r_0649)
   inositol-P-ceramide B' (C26) + H2O => 1D-myo-inositol 1-phosphate + ceramide-2' (C26)  (endoplasmic reticulum)
   Genes: ISC1

1388. IPS phospholipase C (r_0648)
   H2O + inositol-P-ceramide B' (C24) => 1D-myo-inositol 1-phosphate + ceramide-2' (C24)  (endoplasmic reticulum)
   Genes: ISC1

1389. nucleoside diphosphatase (r_0791)
   UDP + H2O => UMP + H+ + phosphate  (Golgi)
   Genes: GDA1

1390. nucleoside diphosphatase (r_0790)
   UDP + H2O => phosphate + UMP + H+  (cytoplasm)
   Genes: YND1

1391. ATP phosphoribosyltransferase (r_0225)
   PRPP + ATP => diphosphate + 5-phosphoribosyl-ATP  (cytoplasm)
   Genes: HIS1

1392. phosphoribosyl-ATP pyrophosphatase (r_0910)
   H2O + 5-phosphoribosyl-ATP => 1-(5-phosphoribosyl)-5'-AMP + diphosphate + H+  (cytoplasm)
   Genes: HIS4

1393. phosphoribosyl-AMP cyclohydrolase (r_0909)
   1-(5-phosphoribosyl)-5'-AMP + H2O => 1-(5-phospho-D-ribosyl)-5-[(5-phospho-D-ribosylamino)methylideneamino]imidazole-4-carboxamide  (cytoplasm)
   Genes: HIS4

1394. 1-(5-phosphoribosyl)-5-[(5-phosphoribosylamino)methylideneamino)imidazole-4-carboxamide isomerase (r_0007)
   1-(5-phospho-D-ribosyl)-5-[(5-phospho-D-ribosylamino)methylideneamino]imidazole-4-carboxamide => 5-[(5-phospho-1-deoxy-D-ribulos-1-ylamino)methylideneamino]-1-(5-phospho-D-ribosyl)imidazole-4-carboxamide  (cytoplasm)
   Genes: HIS6

1395. Imidazole-glycerol-3-phosphate synthase (r_0563)
   L-glutamine + 5-[(5-phospho-1-deoxy-D-ribulos-1-ylamino)methylideneamino]-1-(5-phospho-D-ribosyl)imidazole-4-carboxamide => D-erythro-1-(imidazol-4-yl)glycerol 3-phosphate + AICAR + L-glutamate + H+  (cytoplasm)
   Genes: HIS7

1396. imidazoleglycerol-phosphate dehydratase (r_0564)
   D-erythro-1-(imidazol-4-yl)glycerol 3-phosphate => H2O + 3-(imidazol-4-yl)-2-oxopropyl dihydrogen phosphate  (cytoplasm)
   Genes: HIS3

1397. ATP adenylyltransferase (r_0224)
   GTP + H+ + GDP => phosphate + P(1),P(4)-bis(5'-guanosyl) tetraphosphate  (cytoplasm)
   Genes: APA1

1398. ATP adenylyltransferase (r_0223)
   ADP + GTP + H+ => phosphate + P1-(5'-adenosyl),P4-(5'-guanosyl) tetraphosphate  (cytoplasm)
   Genes: APA1

1399. ATP adenylyltransferase (r_0222)
   ADP + H+ + ATP => phosphate + P(1),P(4)-bis(5'-adenosyl) tetraphosphate  (cytoplasm)
   Genes: APA2

1400. Ap4A hydrolase (r_0204)
   H2O + P(1),P(4)-bis(5'-adenosyl) tetraphosphate <=> 2 ADP + 2 H+  (cytoplasm)
   Genes: HNT2

1401. Aspartyl-tRNA synthetase (r_0221)
   tRNA(Asp), mitchondrial + L-aspartate + ATP => Asp-tRNA(Asp) + AMP + diphosphate  (mitochondrion)
   Genes: MSD1

1402. PS decarboxylase (1-18:0, 2-18:1), mitochondrial membrane (r_2470)
   phosphatidyl-L-serine (1-18:0, 2-18:1) + H+ => carbon dioxide + phosphatidylethanolamine (1-18:0, 2-18:1)  (mitochondrial membrane)
   Genes: PSD1

1403. PS decarboxylase (1-18:1, 2-18:1), mitochondrial membrane (r_2471)
   H+ + phosphatidyl-L-serine (1-18:1, 2-18:1) => carbon dioxide + phosphatidylethanolamine (1-18:1, 2-18:1)  (mitochondrial membrane)
   Genes: PSD1

1404. isa IPC (r_1449)
   inositol-P-ceramide B' (C24) => 0.96 inositol-P-ceramide  (Golgi)

1405. isa complex sphingolipid (r_1357)
   inositol-P-ceramide => 0.806452 complex sphingolipid  (Golgi)

1406. trans-pentaprenyltranstransferase (r_1047)
   isopentenyl diphosphate + pentaprenyl diphosphate => hexaprenyl diphosphate + diphosphate  (mitochondrion)
   Genes: COQ1

1407. hydroxybenzoate octaprenyltransferase (r_0555)
   hexaprenyl diphosphate + 4-hydroxybenzoate => diphosphate + 3-hexaprenyl-4-hydroxybenzoic acid  (mitochondrion)
   Genes: COQ2

1408. threonyl-tRNA synthetase (r_1043)
   tRNA(Thr), mitchondrial + L-threonine + ATP => Thr-tRNA(Thr) + AMP + diphosphate  (mitochondrion)
   Genes: MST1

1409. lanosteryl ester hydrolase (18:1), lipid particle (r_3259)
   lanosteryl oleate + H2O => H+ + lanosterol + oleate  (lipid particle)
   Genes: YEH1

1410. 2-deoxy-D-arabino-heptulosonate 7-phosphate synthetase (r_0020)
   D-erythrose 4-phosphate + phosphoenolpyruvate + H2O => 7-phospho-2-dehydro-3-deoxy-D-arabino-heptonic acid + phosphate  (mitochondrion)
   Genes: ARO3

1411. isa MIPC (r_1530)
   mannosylinositol phosphorylceramide B' (C26) => mannosylinositol phosphorylceramide  (mitochondrion)

1412. isa complex sphingolipid (r_1361)
   mannosylinositol phosphorylceramide => 0.903226 complex sphingolipid  (mitochondrion)

1413. isa MIPC (r_1532)
   mannosylinositol phosphorylceramide C (C26) => mannosylinositol phosphorylceramide  (mitochondrion)

1414. isa MIPC (r_1533)
   mannosylinositol phosphorylceramide A (C24) => 0.964286 mannosylinositol phosphorylceramide  (mitochondrion)

1415. isa MIPC (r_1534)
   mannosylinositol phosphorylceramide A (C26) => mannosylinositol phosphorylceramide  (mitochondrion)

1416. isa MIPC (r_1535)
   mannosylinositol phosphorylceramide B (C24) => 0.964286 mannosylinositol phosphorylceramide  (mitochondrion)

1417. isa MIPC (r_1536)
   mannosylinositol phosphorylceramide B (C26) => mannosylinositol phosphorylceramide  (mitochondrion)

1418. isa MIPC (r_1537)
   mannosylinositol phosphorylceramide D (C24) => 0.964286 mannosylinositol phosphorylceramide  (mitochondrion)

1419. IPS phospholipase C (r_0645)
   inositol phosphomannosylinositol phosphoceramide D (C26) + H2O => ceramide-4 (C26) + mannose-(1D-myo-inositol 1-phosphate)2  (mitochondrion)
   Genes: ISC1

1420. IPS phospholipase C (r_0644)
   inositol phosphomannosylinositol phosphoceramide D (C24) + H2O => ceramide-4 (C24) + mannose-(1D-myo-inositol 1-phosphate)2  (mitochondrion)
   Genes: ISC1

1421. PC phospholipase D (1-18:0, 2-18:1), cell envelope (r_3110)
   H2O + phosphatidylcholine (1-18:0, 2-18:1) => H+ + phosphatidate (1-18:0, 2-18:1) + choline  (cell envelope)
   Genes: SPO14

1422. PC phospholipase D (1-18:1, 2-18:1), cell envelope (r_3111)
   H2O + phosphatidylcholine (1-18:1, 2-18:1) => phosphatidate (1-18:1, 2-18:1) + H+ + choline  (cell envelope)
   Genes: SPO14

1423. IPS phospholipase C (r_0646)
   inositol-P-ceramide A (C24) + H2O => ceramide-1 (C24) + 1D-myo-inositol 1-phosphate  (endoplasmic reticulum)
   Genes: ISC1

1424. PI 4,5-P2 phosphatase (1-18:0, 2-18:1), cytoplasm (r_3206)
   1-phosphatidyl-1D-myo-inositol 4,5-bisphosphate (1-18:0, 2-18:1) + H2O => phosphate + 1-phosphatidyl-1D-myo-inositol 4-phosphate (1-18:0, 2-18:1)  (cytoplasm)
   Genes: INP52 or INP53 or INP51

1425. PI 4-P phosphatase (1-18:0, 2-18:1), cytoplasm (r_3158)
   1-phosphatidyl-1D-myo-inositol 4-phosphate (1-18:0, 2-18:1) + H2O => phosphate + 1-phosphatidyl-1D-myo-inositol (1-18:0, 2-18:1)  (cytoplasm)
   Genes: INP52 or INP53

1426. 6PP-IP5 depyrophosphorylation to IP6 (r_0092)
   6-diphospho-1D-myo-inositol pentakisphosphate + H2O <=> phosphate + 2 H+ + myo-inositol hexakisphosphate  (cytoplasm)
   Genes: DDP1 or VIP1

1427. 5-diphosphoinositol-1,2,3,4,6-pentakisphosphate synthase (r_0083)
   myo-inositol hexakisphosphate + H+ + ATP => ADP + 5-diphospho-1D-myo-inositol pentakisphosphate  (cytoplasm)
   Genes: KCS1

1428. 5-diphosphoinositol-1,2,3,4,6-pentakisphosphate diphosphohydrolase (r_0082)
   H2O + 5-diphospho-1D-myo-inositol pentakisphosphate => phosphate + myo-inositol hexakisphosphate + 2 H+  (cytoplasm)
   Genes: DDP1

1429. 4PP-IP5 depyrophosphorylation to IP6 (r_0073)
   H2O + 4-diphospho-1D-myo-inositol pentakisphosphate <=> phosphate + myo-inositol hexakisphosphate + 2 H+  (cytoplasm)
   Genes: DDP1 or VIP1

1430. 5PP-IP5 pyrophosphorylation to 5,6-PP2-IP4 (r_0089)
   phosphate + 2 H+ + 5-diphospho-1D-myo-inositol pentakisphosphate <=> 5,6-bis(diphospho)-1D-myo-inositol tetrakisphosphate + H2O  (cytoplasm)
   Genes: VIP1

1431. diphosphoinositol-1,3,4,6-tetrakisphosphate diphosphohydrolase (r_0357)
   5,6-bis(diphospho)-1D-myo-inositol tetrakisphosphate + 3 H2O => 3 phosphate + 6 H+ + myo-inositol 1,3,4,5,6-pentakisphosphate  (cytoplasm)
   Genes: DDP1

1432. diphosphoinositol-1,3,4,6-tetrakisphosphate synthase (r_0358)
   2 phosphate + myo-inositol 1,3,4,5,6-pentakisphosphate + 5 H+ + ATP => ADP + 5,6-bis(diphospho)-1D-myo-inositol tetrakisphosphate + 2 H2O  (cytoplasm)
   Genes: KCS1

1433. 5PP-IP5 pyrophosphorylation to 4,5-PP2-IP4 (r_0088)
   phosphate + 2 H+ + 5-diphospho-1D-myo-inositol pentakisphosphate <=> H2O + 4,5-bis(diphospho)-1D-myo-inositol tetrakisphosphate  (cytoplasm)
   Genes: VIP1

1434. 6PP-IP5 pyrophosphorylation to 5,6-PP2-IP4 (r_0093)
   6-diphospho-1D-myo-inositol pentakisphosphate + 2 H+ + ATP => ADP + 5,6-bis(diphospho)-1D-myo-inositol tetrakisphosphate + H2O  (cytoplasm)
   Genes: KCS1

1435. NAD nucleosidase nuclear (r_0767)
   H2O + NAD => H+ + ADP-ribose + nicotinamide  (nucleus)
   Genes: HST2 or HST1 or SIR2 or HST4 or HST3

1436. glycerophosphodiester phosphodiesterase (glycerophosphocholine) (r_0497)
   sn-glycero-3-phosphocholine + H2O => H+ + choline + glycerol 3-phosphate  (cytoplasm)
   Genes: GDE1

1437. choline kinase (r_0273)
   choline + ATP => ADP + H+ + choline phosphate  (cytoplasm)
   Genes: CKI1

1438. PE phospholipase B (1-18:0, 2-18:1), cell envelope (r_3052)
   H2O + phosphatidylethanolamine (1-18:0, 2-18:1) => 1-acylglycerophosphoethanolamine (18:0) + H+ + oleate  (cell envelope)
   Genes: PLB1 or PLB2

1439. nucleoside-diphosphatase (GDP), Golgi (r_0810)
   GDP + H2O => H+ + GMP + phosphate  (Golgi)
   Genes: GDA1

1440. L-allo-threonine aldolase (r_0675)
   L-allothreonine => acetaldehyde + L-glycine  (cytoplasm)
   Genes: GLY1

1441. isa fatty acid for oleate (r_3978)
   oleate => fatty acid  (cytoplasm)

1442. isa fatty acid for palmitoleate (r_3976)
   palmitoleate => fatty acid  (cytoplasm)

1443. isa fatty acid for stearate (r_3977)
   stearate => fatty acid  (cytoplasm)

1444. isa fatty acid for myristate (r_3974)
   myristate => fatty acid  (cytoplasm)

1445. isa fatty acid for palmitate (r_3975)
   palmitate => fatty acid  (cytoplasm)

1446. catalase (r_0256)
   2 hydrogen peroxide => 2 H2O + oxygen  (peroxisome)
   Genes: CTA1

1447. carnitine O-acetyltransferase (r_0254)
   coenzyme A + O-acetylcarnitine => acetyl-CoA + (R)-carnitine  (mitochondrion)
   Genes: CAT2

1448. catalase (r_0255)
   2 hydrogen peroxide => oxygen + 2 H2O  (cytoplasm)
   Genes: CTT1

1449. 4-hydroxybenzoate formation (r_0070)
   4-hydroxybenzoyl-CoA + H2O => coenzyme A + H+ + 4-hydroxybenzoate  (mitochondrion)

1450. 5'-nucleotidase (CMP) (r_0076)
   CMP + H2O => phosphate + cytidine  (cytoplasm)
   Genes: SDT1

1451. cytidine kinase (GTP) (r_0315)
   cytidine + GTP => CMP + H+ + GDP  (cytoplasm)
   Genes: URK1

1452. cytidine deaminase (r_0314)
   cytidine + H2O + H+ => ammonium + uridine  (cytoplasm)
   Genes: CDD1

1453. 4PP-IP5 pyrophosphorylation to 4,5-PP2-IP4 (r_0074)
   2 H+ + ATP + 4-diphospho-1D-myo-inositol pentakisphosphate => ADP + H2O + 4,5-bis(diphospho)-1D-myo-inositol tetrakisphosphate  (cytoplasm)
   Genes: KCS1

1454. PI 3-P phosphatase (1-16:0, 2-16:1), Golgi membrane (r_3136)
   1-phosphatidyl-1D-myo-inositol 3-phosphate (1-16:0, 2-16:1) + H2O => 1-phosphatidyl-1D-myo-inositol (1-16:0, 2-16:1) + phosphate  (Golgi membrane)
   Genes: SAC1

1455. phosphatidylinositol 4-kinase (1-16:0, 2-16:1), Golgi membrane (r_2836)
   ATP + 1-phosphatidyl-1D-myo-inositol (1-16:0, 2-16:1) => ADP + 1-phosphatidyl-1D-myo-inositol 4-phosphate (1-16:0, 2-16:1) + H+  (Golgi membrane)
   Genes: PIK1 and FRQ1

1456. PI 4-P phosphatase (1-16:0, 2-16:1), Golgi membrane (r_3168)
   H2O + 1-phosphatidyl-1D-myo-inositol 4-phosphate (1-16:0, 2-16:1) => 1-phosphatidyl-1D-myo-inositol (1-16:0, 2-16:1) + phosphate  (Golgi membrane)
   Genes: SAC1

1457. PI 3-P phosphatase (1-16:1, 2-16:1), Golgi membrane (r_3137)
   1-phosphatidyl-1D-myo-inositol 3-phosphate (1-16:1, 2-16:1) + H2O => phosphate + 1-phosphatidyl-1D-myo-inositol (1-16:1, 2-16:1)  (Golgi membrane)
   Genes: SAC1

1458. phosphatidylinositol 4-kinase (1-16:1, 2-16:1), Golgi membrane (r_2837)
   ATP + 1-phosphatidyl-1D-myo-inositol (1-16:1, 2-16:1) => ADP + H+ + 1-phosphatidyl-1D-myo-inositol 4-phosphate (1-16:1, 2-16:1)  (Golgi membrane)
   Genes: PIK1 and FRQ1

1459. PI 4-P phosphatase (1-16:1, 2-16:1), Golgi membrane (r_3169)
   H2O + 1-phosphatidyl-1D-myo-inositol 4-phosphate (1-16:1, 2-16:1) => phosphate + 1-phosphatidyl-1D-myo-inositol (1-16:1, 2-16:1)  (Golgi membrane)
   Genes: SAC1

1460. lysoPA phosphatase (18:1), Golgi membrane (r_3251)
   1-acyl-sn-glycerol 3-phosphate (18:1) + H2O => phosphate + 1-monoglyceride (18:1)  (Golgi membrane)
   Genes: LPP1

1461. lysoPA phosphatase (18:0), Golgi membrane (r_3250)
   1-acyl-sn-glycerol 3-phosphate (18:0) + H2O => 1-monoglyceride (18:0) + phosphate  (Golgi membrane)
   Genes: LPP1

1462. isa IPC (r_1457)
   inositol-P-ceramide D (C24) => 0.96 inositol-P-ceramide  (Golgi)

1463. isa IPC (r_1456)
   inositol-P-ceramide B (C26) => inositol-P-ceramide  (Golgi)

1464. isa IPC (r_1455)
   inositol-P-ceramide B (C24) => 0.96 inositol-P-ceramide  (Golgi)

1465. isa IPC (r_1454)
   inositol-P-ceramide A (C26) => inositol-P-ceramide  (Golgi)

1466. isa IPC (r_1453)
   inositol-P-ceramide A (C24) => 0.96 inositol-P-ceramide  (Golgi)

1467. isa IPC (r_1452)
   inositol-P-ceramide C (C26) => inositol-P-ceramide  (Golgi)

1468. isa IPC (r_1451)
   inositol-P-ceramide C (C24) => 0.96 inositol-P-ceramide  (Golgi)

1469. isa IPC (r_1450)
   inositol-P-ceramide B' (C26) => inositol-P-ceramide  (Golgi)

1470. lanosteryl ester hydrolase (16:1), lipid particle (r_3258)
   lanosteryl palmitoleate + H2O => H+ + palmitoleate + lanosterol  (lipid particle)
   Genes: YEH1

1471. isa IPC (r_1459)
   inositol-P-ceramide B' (C24) => 0.96 inositol-P-ceramide  (endoplasmic reticulum)

1472. isa IPC (r_1458)
   inositol-P-ceramide D (C26) => inositol-P-ceramide  (Golgi)

1473. isa MIPC (r_1527)
   mannosylinositol phosphorylceramide D (C24) => 0.964286 mannosylinositol phosphorylceramide  (endoplasmic reticulum)

1474. isa MIPC (r_1526)
   mannosylinositol phosphorylceramide B (C26) => mannosylinositol phosphorylceramide  (endoplasmic reticulum)

1475. isa MIPC (r_1525)
   mannosylinositol phosphorylceramide B (C24) => 0.964286 mannosylinositol phosphorylceramide  (endoplasmic reticulum)

1476. isa MIPC (r_1524)
   mannosylinositol phosphorylceramide A (C26) => mannosylinositol phosphorylceramide  (endoplasmic reticulum)

1477. isa MIPC (r_1521)
   mannosylinositol phosphorylceramide C (C24) => 0.964286 mannosylinositol phosphorylceramide  (endoplasmic reticulum)

1478. isa MIPC (r_1520)
   mannosylinositol phosphorylceramide B' (C26) => mannosylinositol phosphorylceramide  (endoplasmic reticulum)

1479. PI 4,5-P2 phosphatase (1-16:1, 2-18:1), ER membrane (r_3213)
   H2O + 1-phosphatidyl-1D-myo-inositol 4,5-bisphosphate (1-16:1, 2-18:1) => 1-phosphatidyl-1D-myo-inositol 4-phosphate (1-16:1, 2-18:1) + phosphate  (endoplasmic reticulum membrane)
   Genes: INP54

1480. PI 4-P phosphatase (1-16:1, 2-18:1), ER membrane (r_3165)
   1-phosphatidyl-1D-myo-inositol 4-phosphate (1-16:1, 2-18:1) + H2O => phosphate + 1-phosphatidyl-1D-myo-inositol (1-16:1, 2-18:1)  (endoplasmic reticulum membrane)
   Genes: SAC1

1481. PI 4,5-P2 phosphatase (1-18:1, 2-16:1), ER membrane (r_3211)
   1-phosphatidyl-1D-myo-inositol 4,5-bisphosphate (1-18:1, 2-16:1) + H2O => phosphate + 1-phosphatidyl-1D-myo-inositol 4-phosphate (1-18:1, 2-16:1)  (endoplasmic reticulum membrane)
   Genes: INP54

1482. PI 4-P phosphatase (1-18:1, 2-16:1), ER membrane (r_3163)
   H2O + 1-phosphatidyl-1D-myo-inositol 4-phosphate (1-18:1, 2-16:1) => phosphate + 1-phosphatidyl-1D-myo-inositol (1-18:1, 2-16:1)  (endoplasmic reticulum membrane)
   Genes: SAC1

1483. PI 4,5-P2 phosphatase (1-18:1, 2-18:1), ER membrane (r_3215)
   1-phosphatidyl-1D-myo-inositol 4,5-bisphosphate (1-18:1, 2-18:1) + H2O => 1-phosphatidyl-1D-myo-inositol 4-phosphate (1-18:1, 2-18:1) + phosphate  (endoplasmic reticulum membrane)
   Genes: INP54

1484. PI 4-P phosphatase (1-18:1, 2-18:1), ER membrane (r_3167)
   1-phosphatidyl-1D-myo-inositol 4-phosphate (1-18:1, 2-18:1) + H2O => phosphate + 1-phosphatidyl-1D-myo-inositol (1-18:1, 2-18:1)  (endoplasmic reticulum membrane)
   Genes: SAC1

1485. PI 4,5-P2 phosphatase (1-18:0, 2-18:1), ER membrane (r_3214)
   1-phosphatidyl-1D-myo-inositol 4,5-bisphosphate (1-18:0, 2-18:1) + H2O => phosphate + 1-phosphatidyl-1D-myo-inositol 4-phosphate (1-18:0, 2-18:1)  (endoplasmic reticulum membrane)
   Genes: INP54

1486. PI 4-P phosphatase (1-18:0, 2-18:1), ER membrane (r_3166)
   H2O + 1-phosphatidyl-1D-myo-inositol 4-phosphate (1-18:0, 2-18:1) => phosphate + 1-phosphatidyl-1D-myo-inositol (1-18:0, 2-18:1)  (endoplasmic reticulum membrane)
   Genes: SAC1

1487. PC phospholipase D (1-18:1, 2-16:1), cell envelope (r_3107)
   phosphatidylcholine (1-18:1, 2-16:1) + H2O => H+ + phosphatidate (1-18:1, 2-16:1) + choline  (cell envelope)
   Genes: SPO14

1488. PC phospholipase D (1-18:0, 2-16:1), cell envelope (r_3106)
   phosphatidylcholine (1-18:0, 2-16:1) + H2O => H+ + choline + phosphatidate (1-18:0, 2-16:1)  (cell envelope)
   Genes: SPO14

1489. PC phospholipase D (1-16:1, 2-16:1), cell envelope (r_3105)
   phosphatidylcholine (1-16:1, 2-16:1) + H2O => H+ + phosphatidate (1-16:1, 2-16:1) + choline  (cell envelope)
   Genes: SPO14

1490. PC phospholipase D (1-16:0, 2-16:1), cell envelope (r_3104)
   H2O + phosphatidylcholine (1-16:0, 2-16:1) => phosphatidate (1-16:0, 2-16:1) + H+ + choline  (cell envelope)
   Genes: SPO14

1491. PC phospholipase D (1-16:1, 2-18:1), cell envelope (r_3109)
   H2O + phosphatidylcholine (1-16:1, 2-18:1) => H+ + phosphatidate (1-16:1, 2-18:1) + choline  (cell envelope)
   Genes: SPO14

1492. PC phospholipase D (1-16:0, 2-18:1), cell envelope (r_3108)
   H2O + phosphatidylcholine (1-16:0, 2-18:1) => phosphatidate (1-16:0, 2-18:1) + H+ + choline  (cell envelope)
   Genes: SPO14

1493. itaconate-CoA ligase (ADP-forming) (r_0668)
   coenzyme A + itaconate + ATP <=> ADP + phosphate + itaconyl-CoA  (mitochondrion)
   Genes: LSC2 and LSC1

1494. isoleucyl-tRNA synthetase (r_0666)
   L-isoleucine + tRNA(Ile), mitchondrial + ATP => Ile-tRNA(Ile) + AMP + diphosphate  (mitochondrion)
   Genes: ISM1

1495. C-s24 sterol reductase (r_0244)
   NADPH + H+ + ergosta-5,7,22,24(28)-tetraen-3beta-ol => NADP(+) + ergosterol  (endoplasmic reticulum)
   Genes: ERG4

1496. lysoPA phosphatase (16:1), cytoplasm (r_3241)
   H2O + 1-acyl-sn-glycerol 3-phosphate (16:1) => phosphate + 1-monoglyceride (16:1)  (cytoplasm)
   Genes: PHM8

1497. CTP synthase (glutamine) (r_0306)
   H2O + L-glutamine + UTP + ATP => ADP + CTP + 2 H+ + phosphate + L-glutamate  (cytoplasm)
   Genes: URA7 or URA8

1498. 4-hydroxy-L-threonine synthase (r_0069)
   H2O + 4-(phosphonooxy)-L-threonine => phosphate + 4-hydroxy-L-threonine  (cytoplasm)
   Genes: THR4

1499. 3-isopropylmalate dehydrogenase (r_0061)
   (2R,3S)-3-isopropylmalate + NAD => H+ + NADH + (2S)-2-isopropyl-3-oxosuccinate  (cytoplasm)
   Genes: LEU2

1500. 2-oxo-4-methyl-3-carboxypentanoate decarboxylation (r_0029)
   H+ + (2S)-2-isopropyl-3-oxosuccinate => 4-methyl-2-oxopentanoate + carbon dioxide  (cytoplasm)
   Genes: BAT2

1501. 3-isopropylmalate dehydratase (r_0060)
   (2R,3S)-3-isopropylmalate <=> 2-isopropylmaleic acid + H2O  (cytoplasm)
   Genes: LEU1

1502. zymosteryl ester hydrolase (18:1), lipid particle (r_3261)
   zymosteryl oleate + H2O => H+ + oleate + zymosterol  (lipid particle)
   Genes: YEH1

1503. acetyl-CoA synthetase nuclear (r_0114)
   ATP + coenzyme A + acetate => diphosphate + acetyl-CoA + AMP  (nucleus)
   Genes: ACS2

1504. homocitrate synthase (r_0543)
   H2O + 2-oxoglutarate + acetyl-CoA => homocitrate + H+ + coenzyme A  (nucleus)
   Genes: LYS21 or LYS20

1505. acid phosphatase (secreted) (r_0116)
   FMN + H2O => riboflavin + phosphate  (extracellular)
   Genes: PHO5 or PHO11

1506. acyl carrier protein synthase (r_0119)
   coenzyme A + H2O => 2 H+ + pantetheine 4'-phosphate + adenosine 3',5'-bismonophosphate  (mitochondrion)
   Genes: PPT2

1507. panthetheine-phosphate adenylyltransferase (r_1997)
   H+ + pantetheine 4'-phosphate + ATP => 3'-dephospho-CoA + diphosphate  (mitochondrion)

1508. dephospho-CoA kinase (r_0334)
   3'-dephospho-CoA + ATP => H+ + ADP + coenzyme A  (mitochondrion)
   Genes: CAB5

1509. phosphatidylinositol 4-kinase (1-18:0, 2-18:1), vacuolar membrane (r_2834)
   ATP + 1-phosphatidyl-1D-myo-inositol (1-18:0, 2-18:1) => ADP + H+ + 1-phosphatidyl-1D-myo-inositol 4-phosphate (1-18:0, 2-18:1)  (vacuolar membrane)
   Genes: LSB6

1510. uridylate kinase (dUMP) (r_1080)
   ATP + dUMP => dUDP + ADP  (nucleus)
   Genes: URA6

1511. phosphatidylinositol 3-kinase (1-16:0, 2-16:1), vacuolar membrane (r_2852)
   1-phosphatidyl-1D-myo-inositol (1-16:0, 2-16:1) + ATP => ADP + H+ + 1-phosphatidyl-1D-myo-inositol 3-phosphate (1-16:0, 2-16:1)  (vacuolar membrane)
   Genes: VPS34 and VPS15

1512. PI 3-P 5-kinase (1-16:0, 2-16:1), vacuolar membrane (r_2876)
   ATP + 1-phosphatidyl-1D-myo-inositol 3-phosphate (1-16:0, 2-16:1) => ADP + H+ + 1-phosphatidyl-1D-myo-inositol 3,5-bisphosphate (1-16:0, 2-16:1)  (vacuolar membrane)
   Genes: FAB1

1513. PI 3,5-P2 phosphatase (1-16:0, 2-16:1), vacuolar membrane (r_3216)
   1-phosphatidyl-1D-myo-inositol 3,5-bisphosphate (1-16:0, 2-16:1) + H2O => phosphate + 1-phosphatidyl-1D-myo-inositol 3-phosphate (1-16:0, 2-16:1)  (vacuolar membrane)
   Genes: FIG4 and VAC14

1514. phosphatidylinositol 3-kinase (1-16:1, 2-18:1), vacuolar membrane (r_2857)
   1-phosphatidyl-1D-myo-inositol (1-16:1, 2-18:1) + ATP => ADP + H+ + 1-phosphatidyl-1D-myo-inositol 3-phosphate (1-16:1, 2-18:1)  (vacuolar membrane)
   Genes: VPS34 and VPS15

1515. PI 3-P 5-kinase (1-16:1, 2-18:1), vacuolar membrane (r_2881)
   1-phosphatidyl-1D-myo-inositol 3-phosphate (1-16:1, 2-18:1) + ATP => ADP + 1-phosphatidyl-1D-myo-inositol 3,5-bisphosphate (1-16:1, 2-18:1) + H+  (vacuolar membrane)
   Genes: FAB1